Starch and sucrose metabolism in Chlamydia trachomatis F/SotonF3
Subsystem of Path2Models BMID000000142571, a genome-scale metabolic model of Chlamydia trachomatis F/SotonF3. It holds 9 reactions and 10 genes.
The model assigns no subsystems; reactions are grouped by the KEGG pathway of their KEGG reaction, so a group may be only a fragment of its pathway. Arrows are two-way because the pipeline did not curate directions.

1. alpha-D-Glucose 6-phosphate ketol-isomerase (MNXR35757_i), EC 5.3.1.9
   beta-D-fructofuranose 6-phosphate(2-) <-> alpha-D-glucose 6-phosphate(2-)  (intracellular)
   Genes: SOTONF3_00397 or MetaCyc_GJU4_399_MONOMER

2. alpha-D-Glucose 1-phosphate 1,6-phosphomutase (MNXR34277_i), EC 5.4.2.10, 5.4.2.2, 5.4.2.5, 5.4.2.6, 5.4.2.8
   alpha-D-glucose 6-phosphate(2-) <-> alpha-D-glucose 1-phosphate(2-)  (intracellular)
   Genes: MetaCyc_GJU4_309_MONOMER

3. ATP:alpha-D-glucose-1-phosphate adenylyltransferase (MNXR33815_i), EC 2.7.7.27
   H(+) + ATP + alpha-D-glucose 1-phosphate(2-) <-> diphosphate(3-) + ADP-D-glucose  (intracellular)
   Genes: SOTONF3_00518 or MetaCyc_GJU4_519_MONOMER

4. ADP-glucose:1,4-alpha-D-glucan 4-alpha-D-glucosyltransferase (MNXR59368_i), EC 2.4.1.21
   linear maltodextrin + ADP <-> ADP-D-glucose + linear maltodextrin  (intracellular)
   Genes: SOTONF3_00850

5. 1,4-alpha-D-Glucan:1,4-alpha-D-glucan 6-alpha-D-(1,4-alpha-D-glucano)-transferase (MNXR59322_i), EC 2.4.1.18
   linear maltodextrin <-> starch  (intracellular)
   Genes: SOTONF3_00927

6. 1,4-alpha-D-Glucan:orthophosphate alpha-D-glucosyltransferase (MNXR59323_i), EC 2.4.1.1
   linear maltodextrin + alpha-D-glucose 1-phosphate(2-) <-> starch + phosphate  (intracellular)
   Genes: SOTONF3_00257

7. R09995 (MNXR61295_i)
   alpha,alpha-trehalose <-> starch  (intracellular)
   Genes: SOTONF3_00045

8. 1,4-alpha-D-Glucan:1,4-alpha-D-glucan 4-alpha-D-glycosyltransferase (MNXR59801_i), EC 2.4.1.25
   maltose <-> D-glucopyranose + linear maltodextrin  (intracellular)
   Genes: SOTONF3_00089

9. maltose glucohydrolase (MNXR14508_i), EC 3.2.1.20
   maltose + H2O <-> 2 alpha-D-glucose  (intracellular)
   Genes: SOTONF3_00089

Genes: SOTONF3_00397, MetaCyc_GJU4_399_MONOMER, SOTONF3_00518, MetaCyc_GJU4_519_MONOMER, SOTONF3_00927, SOTONF3_00257, SOTONF3_00089, SOTONF3_00850, SOTONF3_00045, MetaCyc_GJU4_309_MONOMER